Exchange and demand reactions in Treponema putidum
Subsystem of 221027.38 (emmamglass/ProbioticsAndWomensHealth), a genome-scale metabolic model of Treponema putidum. It holds 54 reactions.

Boundary reactions, extracellular, both ways: Riboflavin; Tetrathionate; Adenosine; D-Ribose; Thiamin; L-Proline; Orotate; L-Tryptophan; Cl-; L-Phenylalanine; Citrulline; Trithionate; Mn2+; Folate; Co2+; K+; Mg; Oxaloacetate; Phosphate; Fe2+; L-Tyrosine; L-Cysteine; L-Histidine; Deoxyadenosine; Na+; Ca2+; Nitrate; PAN; L-Glutamate; Pyridoxol; Citrate; Nicotinamide; L-Valine; L-Methionine; L-Leucine; BIOT; H2O; Menaquinol 8; H+; Sulfite; Nitrite; methymenaquinol 7; L-Alanine; L-Arginine; L-Asparagine; L-Aspartate; L-Glutamine; Glycine; L-Isoleucine; L-Lysine; L-Serine; L-Threonine; D-Glucose.
Boundary reactions, cytosol, leaves the system: Biomass.